Fatty acid synthesis in an organism or community that the file does not name
Subsystem of SRR9206346.asm1 (Gibbons-Lab/2021_microbiome_course_data), a genome-scale metabolic model of an organism or community that the file does not name. It holds 4 reactions and 6 genes.
The model file names no subsystems; reactions are grouped by the subsystem or pathway that their identifiers have in BiGG, VMH, KEGG or MetaCyc, so a group may be only a fragment of its pathway.

reaction | equation | compartment | EC | gene rule | PMID
Fatty acid biosynthesis (n-C14:1) | Dodecanoyl-ACP (n-C12:0ACP) + 2 H+ + Malonyl-[acyl-carrier protein] + NADPH => Acyl carrier protein + CO2 + H2O + NADP+ + Cis-tetradec-7-enoyl-[acyl-carrier protein] (n-C14:1) | cytosol | - | (k141_12_20 and k141_37_83 and k141_6_8) or (k141_12_20 and k141_18_57 and k141_37_83 and k141_6_8) | -
B-ketoacyl synthetase (octadecanoate) | Acetyl-CoA + 23 H+ + 8 Malonyl CoA + 16 NADPH => 8 CO2 + 9 CoA + 7 H2O + 16 NADP+ + Octadecanoate (n-C18:0) | cytosol | 2.3.1.41 | (k141_18_57 and k141_37_83 and k141_57_33 and k141_6_8) or (k141_18_57 and k141_37_83 and k141_57_33 and k141_59_90 and k141_6_8) | -
B-ketoacyl synthetase (n-C18:1) | Acetyl-CoA + 22 H+ + 8 Malonyl CoA + 15 NADPH => 8 CO2 + 9 CoA + 7 H2O + 15 NADP+ + Octadecenoate (n-C18:1) | cytosol | - | (k141_18_57 and k141_37_83 and k141_57_33 and k141_6_8) or (k141_18_57 and k141_37_83 and k141_57_33 and k141_59_90 and k141_6_8) | -
B-ketoacyl synthetase (n-C16:1) | Acetyl-CoA + 19 H+ + 7 Malonyl CoA + 13 NADPH => 7 CO2 + 8 CoA + 6 H2O + Hexadecenoate (n-C16:1) + 13 NADP+ | cytosol | - | (k141_18_57 and k141_37_83 and k141_57_33 and k141_6_8) or (k141_18_57 and k141_37_83 and k141_57_33 and k141_59_90 and k141_6_8) | -